Riboflavin metabolism in Gardnerella vaginalis
Subsystem of 2702.512 (emmamglass/bacterialvaginosis_interactions), a genome-scale metabolic model of Gardnerella vaginalis. It holds 4 reactions and 3 genes.
The model file names no subsystems; reactions are grouped by the subsystem or pathway that their identifiers have in BiGG, VMH, KEGG or MetaCyc, so a group may be only a fragment of its pathway.
The model names genes by KEGG entries, such as gva:HMPREF0424_0288. These are probably homologs, not this organism's own genes.

- Riboflavin + ATP <=> FMN + ADP in the cytosol. ATP:riboflavin 5'-phosphotransferase (EC 2.7.1.26), encoded by gva:HMPREF0424_0288 or sbr:SY1_23010.
- ATP + FMN => FAD + PPi in the cytosol. ATP:FMN adenylyltransferase (EC 2.7.7.2), encoded by gva:HMPREF0424_0288 or sbr:SY1_23010.
- 5-Amino-6--5-phosphoribitylaminouracil + H2O => 4--1-D-Ribitylamino-5-aminouracil + Phosphate in the cytosol. 5-amino-6-(5-phosphoribitylamino)uracil phosphatase (EC 3.1.3.-, 3.1.3.104), encoded by lbw:C3V36_08805.
- FAD + H2O => FMN + AMP + 2 H+ in the cytosol. FAD nucleotidohydrolase (EC 3.6.1.18, 3.6.1.9), no gene assigned.

Genes: gva:HMPREF0424_0288, sbr:SY1_23010, lbw:C3V36_08805